SRR9205866.asm1 (Gibbons-Lab/2021_microbiome_course_data): Membrane bioenergetics
Organism: an organism or community that the file does not name
4 reactions and 5 genes.
The model file names no subsystems; reactions are grouped by the subsystem or pathway that their identifiers have in BiGG, VMH, KEGG or MetaCyc, so a group may be only a fragment of its pathway.

reaction | equation | compartment | EC | gene rule | PMID
FMN reductase  NADPH dependent | FMN C17H19N4O9P + H+ + Nicotinamide adenine dinucleotide phosphate - reduced => Flavin mononucleotide reduced C17H21N4O9P + Nicotinamide adenine dinucleotide phosphate | cytosol | - | k141_114_112 | -
Menaquinol oxidase  71 protons | 2 H+ [cytosol] + Menaquinol 7 [cytosol] + 0.5 O2 [cytosol] => H2O [cytosol] + 2 H+ [extracellular space] + Menaquinone 7 [cytosol] | several | - | k141_106_87 or (k141_106_87 and k141_114_125) | -
NADH dehydrogenase  Menaquinone 7  no proton | H+ + Menaquinone 7 + Nicotinamide adenine dinucleotide - reduced => Menaquinol 7 + Nicotinamide adenine dinucleotide | cytosol | - | k141_111_92 | -
Nitrate reductase | 2 H+ [cytosol] + Menaquinol 7 [cytosol] + Nitrate [cytosol] => H2O [cytosol] + 2 H+ [extracellular space] + Menaquinone 7 [cytosol] + Nitrite [cytosol] | several | - | k141_114_66 | -

Genes: k141_106_87, k141_114_125, k141_114_112, k141_111_92, k141_114_66